Biosynthesis of secondary metabolites - Massilia violaceinigra (part 2 of 2)
KEGG pathway mass01110
Organism: Massilia violaceinigra (Prokaryotes > Bacteria > Betaproteobacteria > Massilia)
Derived from the reference map by orthology, which does not show that the pathway is active here.
Only part of this genome's gene assignments is listed here.

[Further reactions]
* trans,trans-Farnesyl diphosphate <=> di-trans,poly-cis-Undecaprenyl diphosphate. trans,trans-Farnesyl diphosphate + 8 Isopentenyl diphosphate <=> di-trans,poly-cis-Undecaprenyl diphosphate + 8 Diphosphate (R06447, EC 2.5.1.31). Catalysed by undecaprenyl diphosphate synthase: uppS (CR152_21170).
* Acyl-carrier protein + Malonyl-CoA <=> Malonyl-[acyl-carrier protein]. Malonyl-CoA + Acyl-carrier protein <=> CoA + Malonyl-[acyl-carrier protein] (R01626, EC 2.3.1.39). Catalysed by [acyl-carrier-protein] S-malonyltransferase: fabD (CR152_18720), CR152_18865, CR152_24355.
* Acetyl-CoA <=> Malonyl-CoA. ATP + Acetyl-CoA + HCO3- <=> ADP + Orthophosphate + Malonyl-CoA (R00742, EC 6.4.1.2). Catalysed by acetyl-CoA carboxylase, biotin carboxylase subunit: accC (CR152_12420); acetyl-CoA carboxylase carboxyl transferase subunit alpha: CR152_27015; acetyl-CoA carboxylase carboxyl transferase subunit beta: CR152_02635, CR152_16350; acetyl-CoA carboxylase biotin carboxyl carrier protein: accB (CR152_12425).
* Acetate <=> Acetyl-CoA. ATP + Acetate + CoA <=> AMP + Diphosphate + Acetyl-CoA (R00235, EC 6.2.1.1). Catalysed by acetyl-CoA synthetase: acs (CR152_09290).
* Propanoyl-CoA + Acetyl-CoA <=> 2-Methylacetoacetyl-CoA. Propanoyl-CoA + Acetyl-CoA <=> CoA + 2-Methylacetoacetyl-CoA (R00927, EC 2.3.1.16). Catalysed by acetyl-CoA acyltransferase: CR152_23855.
* cis-beta-D-Glucosyl-2-hydroxycinnamate <=> cis-2-Hydroxycinnamate. cis-beta-D-Glucosyl-2-hydroxycinnamate + H2O <=> cis-2-Hydroxycinnamate + D-Glucose (R04998, EC 3.2.1.21). Catalysed by beta-glucosidase: CR152_30900; beta-glucosidase: CR152_19965.
* Acetaldehyde <=> Acetate. Acetaldehyde + NADP+ + H2O <=> Acetate + NADPH + H+ (R00711, EC 1.2.1.-). Catalysed by aldehyde dehydrogenase: CR152_06350.
* Malonyl-CoA <=> Dodecanoyl-[acyl-carrier protein]. Malonyl-CoA + Acetyl-CoA <=> Dodecanoyl-[acyl-carrier protein] (R11671). Catalysed by 3-oxoacyl-[acyl-carrier protein] reductase: fabG (CR152_18725), CR152_20665, CR152_21495; [acyl-carrier-protein] S-malonyltransferase: fabD, CR152_18865, CR152_24355.
* Pyruvate <=> Phosphoenolpyruvate. ATP + Pyruvate + H2O <=> AMP + Phosphoenolpyruvate + Orthophosphate (R00199, EC 2.7.9.2). Catalysed by pyruvate, water dikinase: CR152_21275.
* Pyruvate <=> Phosphoenolpyruvate. ATP + Pyruvate <=> ADP + Phosphoenolpyruvate (R00200, EC 2.7.1.40). Catalysed by pyruvate kinase: pyk (CR152_11155).
* Pyruvate <=> Acetyl-CoA. Pyruvate + CoA + NAD+ <=> Acetyl-CoA + CO2 + NADH + H+ (R00209, EC 1.2.1.104). Catalysed by pyruvate dehydrogenase E1 component: aceE (CR152_13960); dihydrolipoyl dehydrogenase: CR152_00805; pyruvate dehydrogenase E2 component (dihydrolipoyllysine-residue acetyltransferase): aceF (CR152_13965).
* L-Valine <=> 3-Methyl-2-oxobutanoic acid. L-Valine + Pyruvate <=> 3-Methyl-2-oxobutanoic acid + L-Alanine (R01215, EC 2.6.1.66). Catalysed by alanine-synthesizing transaminase: CR152_16550.
* 2-Oxoglutarate <=> Succinyl-CoA. 2-Oxoglutarate + CoA + NAD+ <=> Succinyl-CoA + CO2 + NADH + H+ (R08549, EC 1.2.1.105). Catalysed by 2-oxoglutarate dehydrogenase E1 component: sucA (CR152_17045); dihydrolipoyl dehydrogenase: CR152_00805.
* L-Glutamate <=> 2-Oxoglutarate. 2 L-Glutamate + NADP+ <=> L-Glutamine + 2-Oxoglutarate + NADPH + H+ (R00114, EC 1.4.1.13). Catalysed by glutamate synthase (NADPH) small chain: gltD (CR152_01005).
* N-Acetyl-L-glutamate <=> N-Acetyl-L-glutamate 5-phosphate. ATP + N-Acetyl-L-glutamate <=> ADP + N-Acetyl-L-glutamate 5-phosphate (R02649, EC 2.7.2.8). Catalysed by acetylglutamate kinase: argB (CR152_02220).
* 3-Phospho-D-glycerate <=> 3-Phospho-D-glyceroyl phosphate. ATP + 3-Phospho-D-glycerate <=> ADP + 3-Phospho-D-glyceroyl phosphate (R01512, EC 2.7.2.3). Catalysed by phosphoglycerate kinase: pgk (CR152_11150).
* L-Serine <=> Pyruvate. L-Serine <=> Pyruvate + Ammonia (R00220, EC 4.3.1.17, 4.3.1.19). Catalysed by L-serine/L-threonine ammonia-lyase: CR152_17330.
* L-Serine <=> O-Phospho-L-serine. O-Phospho-L-serine + H2O <=> L-Serine + Orthophosphate (R00582, EC 3.1.3.3). Catalysed by phosphoserine phosphatase: serB (CR152_25320).
* L-Cystathionine <=> L-Cysteine. L-Cystathionine + H2O <=> L-Cysteine + Ammonia + 2-Oxobutanoate (R01001, EC 4.4.1.1). Catalysed by cystathionine gamma-lyase: CR152_31120.
* 2-(2'-Methylthio)ethylmalic acid <=> 3-(2'-Methylthio)ethylmalic acid (R08620, EC 4.2.1.170). Catalysed by 3-isopropylmalate/(R)-2-methylmalate dehydratase large subunit: leuC.
* Ammonia <=> L-Glutamine. L-Glutamine + H2O <=> L-Glutamate + Ammonia (R00256, EC 6.3.5.5). Catalysed by carbamoyl-phosphate synthase large subunit: carB.
* L-Proline <=> (S)-1-Pyrroline-5-carboxylate. L-Proline + Quinone <=> (S)-1-Pyrroline-5-carboxylate + Hydroquinone (R01253, EC 1.5.5.2). Catalysed by RHH-type transcriptional regulator, proline utilization regulon repressor / proline dehydrogenase / delta 1-pyrroline-5-carboxylate dehydrogenase: putA (CR152_01955).
* ATP + Glycerol <=> ADP + sn-Glycerol 3-phosphate (R00847, EC 2.7.1.30). Catalysed by glycerol kinase: glpK (CR152_05010).
* CDP-diacylglycerol <=> Phosphatidylserine. CDP-diacylglycerol + L-Serine <=> CMP + Phosphatidylserine (R01800, EC 2.7.8.8). Catalysed by CDP-diacylglycerol---serine O-phosphatidyltransferase: pssA (CR152_00110), pssA (CR152_17505).
* Phosphatidylserine <=> Phosphatidylethanolamine. Phosphatidylserine <=> Phosphatidylethanolamine + CO2 (R02055, EC 4.1.1.65). Catalysed by phosphatidylserine decarboxylase: psd (CR152_26210).
* Phosphatidate <=> CDP-diacylglycerol. CTP + Phosphatidate <=> Diphosphate + CDP-diacylglycerol (R01799, EC 2.7.7.41). Catalysed by phosphatidate cytidylyltransferase: CR152_16005.
* Phosphatidylcholine <=> 1,2-Diacyl-sn-glycerol. Phosphatidylcholine + H2O <=> 1,2-Diacyl-sn-glycerol + Choline phosphate (R01312, EC 3.1.4.3). Catalysed by phospholipase C: CR152_05870, CR152_23700, CR152_26730.
* 1,2-Diacyl-sn-glycerol <=> Phosphatidate. ATP + 1,2-Diacyl-sn-glycerol <=> ADP + Phosphatidate (R02240, EC 2.7.1.107). Catalysed by diacylglycerol kinase (ATP): CR152_14240.
* Phosphatidylethanolamine <=> 1,2-Diacyl-sn-glycerol. Phosphatidylethanolamine + H2O <=> 1,2-Diacyl-sn-glycerol + Ethanolamine phosphate (R02052, EC 3.1.4.3). Catalysed by phospholipase C: CR152_05870, CR152_23700, CR152_26730.
* sn-Glycerol 3-phosphate <=> Glycerone phosphate. sn-Glycerol 3-phosphate + NAD+ <=> Glycerone phosphate + NADH + H+ (R00842, EC 1.1.1.94). Catalysed by glycerol-3-phosphate dehydrogenase (NAD(P)+): CR152_03295.
* sn-Glycerol 3-phosphate <=> Glycerone phosphate. sn-Glycerol 3-phosphate + NADP+ <=> Glycerone phosphate + NADPH + H+ (R00844, EC 1.1.1.94). Catalysed by glycerol-3-phosphate dehydrogenase (NAD(P)+): CR152_03295.
* 2-Polyprenyl-6-methoxy-1,4-benzoquinone <=> 2-Polyprenyl-3-methyl-6-methoxy-1,4-benzoquinone. 2-Polyprenyl-6-methoxy-1,4-benzoquinone + S-Adenosyl-L-methionine <=> 2-Polyprenyl-3-methyl-6-methoxy-1,4-benzoquinone + S-Adenosyl-L-homocysteine (R08774). Catalysed by demethylmenaquinone methyltransferase / 2-methoxy-6-polyprenyl-1,4-benzoquinol methylase: CR152_05015.
* D-Fructose 6-phosphate <=> D-Fructose 1,6-bisphosphate. ATP + D-Fructose 6-phosphate <=> ADP + D-Fructose 1,6-bisphosphate (R00756, EC 2.7.1.11). Catalysed by ATP-dependent phosphofructokinase / diphosphate-dependent phosphofructokinase: CR152_10920.
* D-Fructose 1,6-bisphosphate <=> Glycerone phosphate + D-Glyceraldehyde 3-phosphate (R01068, EC 4.1.2.13). Catalysed by fructose-bisphosphate aldolase, class II: CR152_11160.
* D-Glyceraldehyde 3-phosphate <=> 3-Phospho-D-glyceroyl phosphate. D-Glyceraldehyde 3-phosphate + Orthophosphate + NAD+ <=> 3-Phospho-D-glyceroyl phosphate + NADH + H+ (R01061, EC 1.2.1.12). Catalysed by glyceraldehyde 3-phosphate dehydrogenase (phosphorylating): gap (CR152_08755).
* D-Glyceraldehyde 3-phosphate + D-Fructose 6-phosphate <=> D-Erythrose 4-phosphate + D-Xylulose 5-phosphate. D-Fructose 6-phosphate + D-Glyceraldehyde 3-phosphate <=> D-Erythrose 4-phosphate + D-Xylulose 5-phosphate (R01067, EC 2.2.1.1). Catalysed by transketolase: tkt (CR152_08750).
* D-Glyceraldehyde 3-phosphate + Sedoheptulose 7-phosphate <=> D-Xylulose 5-phosphate + D-Ribose 5-phosphate. Sedoheptulose 7-phosphate + D-Glyceraldehyde 3-phosphate <=> D-Ribose 5-phosphate + D-Xylulose 5-phosphate (R01641, EC 2.2.1.1). Catalysed by transketolase: tkt.
* D-Glyceraldehyde 3-phosphate + Sedoheptulose 7-phosphate <=> D-Erythrose 4-phosphate + D-Fructose 6-phosphate. Sedoheptulose 7-phosphate + D-Glyceraldehyde 3-phosphate <=> D-Erythrose 4-phosphate + D-Fructose 6-phosphate (R08575, EC 2.2.1.2). Catalysed by transaldolase: tal (CR152_08290), tal (CR152_15080).
* D-Fructose 6-phosphate <=> D-Fructose 1,6-bisphosphate. D-Fructose 1,6-bisphosphate + H2O <=> D-Fructose 6-phosphate + Orthophosphate (R00762, EC 3.1.3.11). Catalysed by fructose-1,6-bisphosphatase I: CR152_13460.
* D-Fructose 6-phosphate <=> D-Fructose 1,6-bisphosphate. Diphosphate + D-Fructose 6-phosphate <=> Orthophosphate + D-Fructose 1,6-bisphosphate (R00764, EC 2.7.1.90). Catalysed by ATP-dependent phosphofructokinase / diphosphate-dependent phosphofructokinase: CR152_10920.
* 2-Oxoadipate <=> Glutaryl-CoA. 2-Oxoadipate + CoA + NAD+ <=> Glutaryl-CoA + CO2 + NADH + H+ (R01933, EC 1.2.1.-). Catalysed by dihydrolipoyl dehydrogenase: CR152_00805.
* Glutaryl-CoA <=> Crotonoyl-CoA. Glutaryl-CoA + Electron-transferring flavoprotein <=> Crotonoyl-CoA + Reduced electron-transferring flavoprotein + CO2 (R02488, EC 1.3.8.6). Catalysed by glutaryl-CoA dehydrogenase: CR152_11210.
* Indole <=> L-Tryptophan. L-Serine + Indole <=> L-Tryptophan + H2O (R00674, EC 4.2.1.20). Catalysed by tryptophan synthase alpha chain: CR152_16325; tryptophan synthase beta chain: trpB.
* S-Adenosyl-L-methionine <=> S-Adenosylmethioninamine. S-Adenosyl-L-methionine + H+ <=> S-Adenosylmethioninamine + CO2 (R00178, EC 4.1.1.50). Catalysed by S-adenosylmethionine decarboxylase: speD (CR152_09605).
* (S)-Malate <=> Fumarate. (S)-Malate <=> Fumarate + H2O (R01082, EC 4.2.1.2). Catalysed by fumarate hydratase, class I: CR152_09280; fumarate hydratase, class II: fumC (CR152_09925).
* D-Glucose 1-phosphate <=> alpha-D-Glucose 6-phosphate (R00959, EC 5.4.2.2). Catalysed by phosphoglucomutase: CR152_13780; phosphomannomutase / phosphoglucomutase: CR152_12610.
* alpha-D-Glucose 6-phosphate <=> beta-D-Glucose 6-phosphate (R02739, EC 5.1.3.15). Catalysed by glucose-6-phosphate 1-epimerase: CR152_12810.
* beta-D-Glucose 6-phosphate <=> D-Glucono-1,5-lactone 6-phosphate. beta-D-Glucose 6-phosphate + NADP+ <=> D-Glucono-1,5-lactone 6-phosphate + NADPH + H+ (R02736, EC 1.1.1.363, 1.1.1.49). Catalysed by glucose-6-phosphate 1-dehydrogenase: zwf (CR152_15090).
* beta-D-Glucose 6-phosphate <=> D-Glucono-1,5-lactone 6-phosphate. beta-D-Glucose 6-phosphate + NAD+ <=> D-Glucono-1,5-lactone 6-phosphate + NADH + H+ (R10907, EC 1.1.1.363). Catalysed by glucose-6-phosphate 1-dehydrogenase: zwf.
* D-Glucose 1-phosphate <=> D-Glucose 6-phosphate (R08639, EC 5.4.2.2). Catalysed by phosphoglucomutase: CR152_13780; phosphomannomutase / phosphoglucomutase: CR152_12610.
* D-Glucose 6-phosphate <=> D-Glucose. ATP + D-Glucose <=> ADP + D-Glucose 6-phosphate (R00299, EC 2.7.1.2). Catalysed by glucokinase: CR152_07725, CR152_08865, CR152_13790, CR152_13840.
* 1D-myo-Inositol 3-phosphate <=> myo-Inositol. 1D-myo-Inositol 3-phosphate + H2O <=> myo-Inositol + Orthophosphate (R01187, EC 3.1.3.25). Catalysed by myo-inositol-1(or 4)-monophosphatase: CR152_29375.
* Starch <=> Maltose + Dextrin. Starch <=> Dextrin + Maltose (R02112, EC 3.2.1.1). Catalysed by alpha-amylase: CR152_13785.
* Maltodextrin <=> Maltose. Maltodextrin + H2O <=> Maltose (R11262, EC 3.2.1.1). Catalysed by alpha-amylase: CR152_13785.
* alpha,alpha-Trehalose <=> D-Glucose. alpha,alpha-Trehalose + Orthophosphate <=> D-Glucose + beta-D-Glucose 1-phosphate (R02727, EC 2.4.1.64). Catalysed by alpha,alpha-trehalose phosphorylase: CR152_03055.
* L-Homoserine <=> O-Succinyl-L-homoserine. Succinyl-CoA + L-Homoserine <=> CoA + O-Succinyl-L-homoserine (R01777, EC 2.3.1.46). Catalysed by homoserine O-acetyltransferase/O-succinyltransferase: CR152_06740.
* Succinate <=> Fumarate. Quinone + Succinate <=> Hydroquinone + Fumarate (R02164, EC 1.3.5.1). Catalysed by succinate dehydrogenase flavoprotein subunit: CR152_16910; succinate dehydrogenase iron-sulfur subunit: sdhB (CR152_16915); succinate dehydrogenase cytochrome b subunit: sdhC (CR152_16900); succinate dehydrogenase membrane anchor subunit: sdhD (CR152_16905).
* L-Threonine <=> 2-Oxobutanoate. L-Threonine <=> 2-Oxobutanoate + Ammonia (R00996, EC 4.3.1.19). Catalysed by L-serine/L-threonine ammonia-lyase: CR152_17330.
* Protodeoxyviolaceinic acid <=> Protoviolaceinic acid. Protodeoxyviolaceinic acid + NADH + H+ + Oxygen <=> Protoviolaceinic acid + NAD+ + H2O (R11158, EC 1.14.13.217). Catalysed by protodeoxyviolaceinate monooxygenase: CR152_21620.
* Protoviolaceinic acid <=> Violaceinic acid. Protoviolaceinic acid + Oxygen + NADH + H+ <=> Violaceinic acid + NAD+ + H2O (R11373, EC 1.14.13.224). Catalysed by violacein synthase: CR152_21625.
* Aminofructose 6-phosphate <=> Iminoerythrose 4-phosphate. Aminofructose 6-phosphate + D-Ribose 5-phosphate <=> Iminoerythrose 4-phosphate + Sedoheptulose 7-phosphate (R06590, EC 2.2.1.1). Catalysed by transketolase: tkt.
* IMP <=> 1-(5'-Phosphoribosyl)-5-formamido-4-imidazolecarboxamide. IMP + H2O <=> 1-(5'-Phosphoribosyl)-5-formamido-4-imidazolecarboxamide (R01127, EC 3.5.4.10). Catalysed by phosphoribosylaminoimidazolecarboxamide formyltransferase / IMP cyclohydrolase: purH (CR152_07135).
* IMP <=> Xanthosine 5'-phosphate. IMP + NAD+ + H2O <=> Xanthosine 5'-phosphate + NADH + H+ (R01130, EC 1.1.1.205). Catalysed by IMP dehydrogenase: CR152_21360.
* Xanthosine <=> Xanthine. Xanthosine + Orthophosphate <=> Xanthine + alpha-D-Ribose 1-phosphate (R02297, EC 2.4.2.1). Catalysed by purine-nucleoside phosphorylase: CR152_08335.
* L-Asparagine <=> L-Aspartate. L-Asparagine + H2O <=> L-Aspartate + Ammonia (R00485, EC 3.5.1.1). Catalysed by L-asparaginase: CR152_00585; L-asparaginase / beta-aspartyl-peptidase: CR152_26910.
* Sulfate <=> Adenylyl sulfate. ATP + Sulfate <=> Diphosphate + Adenylyl sulfate (R00529, EC 2.7.7.4). Catalysed by sulfate adenylyltransferase subunit 1: CR152_30990.
* L-Asparagine <=> L-Aspartate. ATP + L-Aspartate + L-Glutamine + H2O <=> AMP + Diphosphate + L-Asparagine + L-Glutamate (R00578, EC 6.3.5.4). Catalysed by asparagine synthase (glutamine-hydrolysing): CR152_02890.
* Ethanol <=> Acetaldehyde. Ethanol + NAD+ <=> Acetaldehyde + NADH + H+ (R00754, EC 1.1.1.1). Catalysed by S-(hydroxymethyl)glutathione dehydrogenase / alcohol dehydrogenase: CR152_07450.
* alpha-D-Glucose <=> beta-D-Glucose (R01602, EC 5.1.3.3). Catalysed by aldose 1-epimerase: CR152_09600, CR152_16085, CR152_19425.
* beta-D-Glucose <=> beta-D-Glucose 6-phosphate. ATP + beta-D-Glucose <=> ADP + beta-D-Glucose 6-phosphate (R01600, EC 2.7.1.2). Catalysed by glucokinase: CR152_07725, CR152_08865, CR152_13790, CR152_13840.
* alpha-D-Glucose <=> alpha-D-Glucose 6-phosphate. ATP + alpha-D-Glucose <=> ADP + alpha-D-Glucose 6-phosphate (R01786, EC 2.7.1.2). Catalysed by glucokinase: CR152_07725, CR152_08865, CR152_13790, CR152_13840.
* Prunasin <=> Mandelonitrile. Prunasin + H2O <=> Mandelonitrile + D-Glucose (R02558, EC 3.2.1.21). Catalysed by beta-glucosidase: CR152_30900; beta-glucosidase: CR152_19965.
* Prunasin <=> Amygdalin. Prunasin + D-Glucose <=> Amygdalin + H2O (R02985, EC 3.2.1.21). Catalysed by beta-glucosidase: CR152_30900; beta-glucosidase: CR152_19965.
* 5'-Phosphoribosylglycinamide <=> 5'-Phosphoribosyl-N-formylglycinamide. 10-Formyltetrahydrofolate + 5'-Phosphoribosylglycinamide <=> Tetrahydrofolate + 5'-Phosphoribosyl-N-formylglycinamide (R04325, EC 2.1.2.2). Catalysed by phosphoribosylglycinamide formyltransferase 1: CR152_14130.
* 5'-Phosphoribosyl-N-formylglycinamide <=> 2-(Formamido)-N1-(5'-phosphoribosyl)acetamidine. ATP + 5'-Phosphoribosyl-N-formylglycinamide + L-Glutamine + H2O <=> ADP + Orthophosphate + 2-(Formamido)-N1-(5'-phosphoribosyl)acetamidine + L-Glutamate (R04463, EC 6.3.5.3). Catalysed by phosphoribosylformylglycinamidine synthase: CR152_24115.
* 2-(Formamido)-N1-(5'-phosphoribosyl)acetamidine <=> Aminoimidazole ribotide. ATP + 2-(Formamido)-N1-(5'-phosphoribosyl)acetamidine <=> ADP + Orthophosphate + Aminoimidazole ribotide (R04208, EC 6.3.3.1). Catalysed by phosphoribosylformylglycinamidine cyclo-ligase: CR152_10885.
* 5-Carboxyamino-1-(5-phospho-D-ribosyl)imidazole <=> 1-(5-Phospho-D-ribosyl)-5-amino-4-imidazolecarboxylate (R07405, EC 5.4.99.18). Catalysed by 5-(carboxyamino)imidazole ribonucleotide mutase: purE (CR152_11175).
* 1-(5'-Phosphoribosyl)-5-amino-4-imidazolecarboxamide <=> 1-(5'-Phosphoribosyl)-5-formamido-4-imidazolecarboxamide. 10-Formyltetrahydrofolate + 1-(5'-Phosphoribosyl)-5-amino-4-imidazolecarboxamide <=> Tetrahydrofolate + 1-(5'-Phosphoribosyl)-5-formamido-4-imidazolecarboxamide (R04560, EC 2.1.2.3). Catalysed by phosphoribosylaminoimidazolecarboxamide formyltransferase / IMP cyclohydrolase: purH.
* 2-Octaprenyl-6-methoxy-1,4-benzoquinone <=> 2-Octaprenyl-3-methyl-6-methoxy-1,4-benzoquinone. 2-Octaprenyl-6-methoxy-1,4-benzoquinone + S-Adenosyl-L-methionine <=> 2-Octaprenyl-3-methyl-6-methoxy-1,4-benzoquinone + S-Adenosyl-L-homocysteine (R04990). Catalysed by demethylmenaquinone methyltransferase / 2-methoxy-6-polyprenyl-1,4-benzoquinol methylase: CR152_05015.
* UDP-glucose <=> D-Glucose 1-phosphate. UTP + D-Glucose 1-phosphate <=> Diphosphate + UDP-glucose (R00289, EC 2.7.7.9). Catalysed by UTP--glucose-1-phosphate uridylyltransferase: galU (CR152_21095).
* D-Fructose <=> D-Fructose 6-phosphate. ATP + D-Fructose <=> ADP + D-Fructose 6-phosphate (R00760, EC 2.7.1.4). Catalysed by fructokinase: CR152_10345.
* Sucrose <=> D-Fructose. Sucrose + H2O <=> D-Fructose + D-Glucose (R00801, EC 3.2.1.20). Catalysed by alpha-glucosidase: CR152_13835, CR152_16125.
* Prephytoene diphosphate <=> all-trans-Phytoene + Diphosphate (R07270, EC 2.5.1.32). Catalysed by 15-cis-phytoene synthase: hpnD.
* Enzyme N6-(dihydrolipoyl)lysine + NAD+ <=> Enzyme N6-(lipoyl)lysine + NADH + H+ (R07618, EC 1.8.1.4). Catalysed by dihydrolipoyl dehydrogenase: CR152_00805.

[Other genes on the map]
* CR152_30430: hypothetical protein [K08973; EC 1.3.99.-]

[Modules complete in this genome]
* Valine/isoleucine biosynthesis, pyruvate => valine / 2-oxobutanoate => isoleucine (M00019)
* Cysteine biosynthesis, serine => cysteine (M00021)
* Shikimate pathway, phosphoenolpyruvate + erythrose-4P => chorismate (M00022)
* Tryptophan biosynthesis, chorismate => tryptophan (M00023)
* Phenylalanine biosynthesis, chorismate => phenylpyruvate => phenylalanine (M00024)
* Histidine biosynthesis, PRPP => histidine (M00026)
* Glyoxylate cycle (M00012)
* Heme biosynthesis, plants and bacteria, glutamate => heme (M00121)
* Leucine biosynthesis, 2-oxoisovalerate => 2-oxoisocaproate (M00432)
* dTDP-L-Rha biosynthesis, Glc-1P => dTDP-L-Rha (M00793)
* Violacein biosynthesis, tryptophan => violacein (M00808)
